blankName (saracardoso/Metabolic_Models): Drug metabolism (part 3 of 4)
Organism: Homo sapiens
572 reactions and 55 genes.

281. oxidation of 1-OH-midazolam to 1,4-Dihydroxy-midazolam in hepatocytes, EC 1.14.13.-, 1.14.14.1
   H+ + NADPH + O2 + 1'-OH-midazolam -> H2O + NADP+ + 1,4-Dihydroxy-midazolam  (endoplasmic reticulum)
   Genes: CYP3A5 or CYP3A4
   Evidence: PMID 8689807, 3196361, 8185679, 18256203, 17635335 Closed in the default model.

282. demthylation of 15-O-desmethyl tacrolimus to 13,15-O-didesmethyl tacrolimus in hepatocytes
   H+ + SAH + 15-DMT or M-III, 15-O-desmethyl tacrolimus -> SAM + 13,15-O-didesmethyl tacrolimus  (endoplasmic reticulum)
   Evidence: PMID 12190331, 7536652, 17965516 Closed in the default model.

283. demethylation of 15-O-desmethyl tacrolimus to 15, 31-O-Didesmethyl-tacrolimus in hepatocytes
   H+ + SAH + 15-DMT or M-III, 15-O-desmethyl tacrolimus -> SAM + 15,31-O-Didesmethyl-tacrolimus  (endoplasmic reticulum)
   Evidence: PMID 12190331, 7536652, 17965516 Closed in the default model.

284. 1531TACRitr
   15,31-O-Didesmethyl-tacrolimus [endoplasmic reticulum] -> 15,31-O-Didesmethyl-tacrolimus [cytosol] Closed in the default model.

285. efflux of 15, 31-O-Didesmethyl-tacrolimus into bile
   ATP [cytosol] + H2O [cytosol] + 15,31-O-Didesmethyl-tacrolimus [cytosol] -> ADP [cytosol] + H+ [cytosol] + Pi [cytosol] + 15,31-O-Didesmethyl-tacrolimus [extracellular]
   Evidence: PMID 10348790, 17965516, 12190331, 7534100 Closed in the default model.

286. exit of 15, 31-O-Didesmethyl-tacrolimus into hepatic vein
   15,31-O-Didesmethyl-tacrolimus [cytosol] -> 15,31-O-Didesmethyl-tacrolimus [extracellular]
   Evidence: PMID 10348790, 17965516, 12190331, 7534100 Closed in the default model.

287. demethylation of 31-O-desmethyl tacrolimus to 15, 31-O-Didesmethyl-tacrolimus in hepatocytes
   H+ + SAH + 31-DMT or M-II, 31-O-desmethyl tacrolimus -> SAM + 15,31-O-Didesmethyl-tacrolimus  (endoplasmic reticulum)
   Evidence: PMID 12190331, 7536652, 17965516 Closed in the default model.

288. demethylation of tacrolimus to 15-O-desmethyl tacrolimus in hepatocytes
   H+ + SAH + Tacrolimus -> SAM + 15-DMT or M-III, 15-O-desmethyl tacrolimus  (endoplasmic reticulum)
   Evidence: PMID 16501005, 12190331, 7536652, 1382896 Closed in the default model.

289. 15DMTitr
   15-DMT or M-III, 15-O-desmethyl tacrolimus [endoplasmic reticulum] -> 15-DMT or M-III, 15-O-desmethyl tacrolimus [cytosol] Closed in the default model.

290. efflux of 15-O-desmethyl tacrolimus into intestinal lumen by ABC transporter
   ATP [cytosol] + H2O [cytosol] + 15-DMT or M-III, 15-O-desmethyl tacrolimus [cytosol] -> ADP [cytosol] + H+ [cytosol] + Pi [cytosol] + 15-DMT or M-III, 15-O-desmethyl tacrolimus [extracellular]
   Evidence: PMID 12190331 Closed in the default model.

291. exit of 15-O-desmethyl tacrolimus into portal blood
   15-DMT or M-III, 15-O-desmethyl tacrolimus [cytosol] -> 15-DMT or M-III, 15-O-desmethyl tacrolimus [extracellular]
   Evidence: PMID 12676880, 8732283, 12676880 Closed in the default model.

292. glucuronidation of 1-OH-midazolam in enterocytes
   UDP-glucuronate + 1'-OH-midazolam -> H+ + UDP + 1'-OH-midazolam-glucuronide  (endoplasmic reticulum)
   Genes: UGT2B4 or UGT2B7 or UGT1A4
   Evidence: PMID 17998299 Closed in the default model.

293. 1HMDGLUCitr
   1'-OH-midazolam-glucuronide [endoplasmic reticulum] -> 1'-OH-midazolam-glucuronide [cytosol] Closed in the default model.

294. oxidation of midazolam to 1-OH-midazolam in hepatocytes, EC 1.14.13.-, 1.14.14.1
   H+ + NADPH + O2 + Midazolam -> H2O + NADP+ + 1'-OH-midazolam  (endoplasmic reticulum)
   Genes: CYP3A5 or CYP3A4
   Evidence: PMID 8689807, 3196361, 8185679, 18256203, 17635335 Closed in the default model.

295. 1OHMDZitr
   1'-OH-midazolam [endoplasmic reticulum] -> 1'-OH-midazolam [cytosol] Closed in the default model.

296. efflux of 1-OH-midazolam into portal blood
   1'-OH-midazolam [cytosol] -> 1'-OH-midazolam [extracellular]
   Evidence: PMID 17498391 Closed in the default model.

297. demethylation of tacrolimus to 31-O-desmethyl tacrolimus in hepatocytes
   H+ + SAH + Tacrolimus -> SAM + 31-DMT or M-II, 31-O-desmethyl tacrolimus  (endoplasmic reticulum)
   Evidence: PMID 16501005, 12190331, 7536652, 1382896 Closed in the default model.

298. 31DMTitr
   31-DMT or M-II, 31-O-desmethyl tacrolimus [endoplasmic reticulum] -> 31-DMT or M-II, 31-O-desmethyl tacrolimus [cytosol] Closed in the default model.

299. efflux of 31-O-desmethyl tacrolimus into intestinal lumen by ABC transporter
   ATP [cytosol] + H2O [cytosol] + 31-DMT or M-II, 31-O-desmethyl tacrolimus [cytosol] -> ADP [cytosol] + H+ [cytosol] + Pi [cytosol] + 31-DMT or M-II, 31-O-desmethyl tacrolimus [extracellular]
   Evidence: PMID 12190331 Closed in the default model.

300. exit of 31-O-desmethyl tacrolimus into portal blood
   31-DMT or M-II, 31-O-desmethyl tacrolimus [cytosol] -> 31-DMT or M-II, 31-O-desmethyl tacrolimus [extracellular]
   Evidence: PMID 12676880, 8732283, 12676880 Closed in the default model.

301. conversion of pravastatin to 3-alpha-5-beta-dihydroxy pravastatin in entercoytes, EC 1.14.13.-
   H+ + 2 NADPH + 2 O2 + pravastatin -> 2 H2O + 2 NADP+ + 3'-alpha,5'beta-dihydroxy-pravastatin / 3'-alpha5'beta6'beta-trihydroxy pravastatin  (endoplasmic reticulum)
   Genes: CYP3A4
   Evidence: PMID 9929499, 1680649, 9804052, 11192473 Closed in the default model.

302. 35DHPVSitr
   3'-alpha,5'beta-dihydroxy-pravastatin / 3'-alpha5'beta6'beta-trihydroxy pravastatin [endoplasmic reticulum] -> 3'-alpha,5'beta-dihydroxy-pravastatin / 3'-alpha5'beta6'beta-trihydroxy pravastatin [cytosol] Closed in the default model.

303. 3-alpha-5-beta-dihydroxy pravastatin exit into portal blood
   3'-alpha,5'beta-dihydroxy-pravastatin / 3'-alpha5'beta6'beta-trihydroxy pravastatin [cytosol] -> 3'-alpha,5'beta-dihydroxy-pravastatin / 3'-alpha5'beta6'beta-trihydroxy pravastatin [extracellular]
   Evidence: PMID 11192473 Closed in the default model.

304. uptake of 3-alpha-5-beta-dihydroxy pravastatin by hepatocytes
   HCO3- [cytosol] + 3'-alpha,5'beta-dihydroxy-pravastatin / 3'-alpha5'beta6'beta-trihydroxy pravastatin [extracellular] -> HCO3- [extracellular] + 3'-alpha,5'beta-dihydroxy-pravastatin / 3'-alpha5'beta6'beta-trihydroxy pravastatin [cytosol]
   Genes: SLCO1B1 or SLCO2B1
   Evidence: PMID 17177112 Closed in the default model.

305. conversion of 3-hydroxy-lovastatin lactone to acid form, EC 3.1.1.2
   H2O + 3''-hydroxy-lovastatin lactone form -> H+ + 3''-hydroxy-lovastatin acid form  (cytosol)
   Genes: PON3
   Evidence: PMID 1929403 Closed in the default model.

306. release of 3-hydroxy-lovastatin acid form into bile
   ATP [cytosol] + H2O [cytosol] + 3''-hydroxy-lovastatin acid form [cytosol] -> ADP [cytosol] + H+ [cytosol] + Pi [cytosol] + 3''-hydroxy-lovastatin acid form [extracellular]
   Evidence: PMID 1929403 Closed in the default model.

307. oxidation of pravastatin to 3-hydroxy pravastatin in hepatocytes, EC 1.14.13.-, 1.14.13.30
   H+ + NADPH + O2 + pravastatin -> H2O + NADP+ + 3'-S-hydroxy-pravastatin  (endoplasmic reticulum)
   Genes: CYP3A4 or CYP4F2 or CYP4F3
   Evidence: PMID 9929499, 1680649, 9804052, 11192473 Closed in the default model.

308. 3HPVSitr
   3'-S-hydroxy-pravastatin [endoplasmic reticulum] -> 3'-S-hydroxy-pravastatin [cytosol] Closed in the default model.

309. isomerization of pravastatin to 3-alpha-iso-pravastatin in hepatocytes
   pravastatin -> 3-alpha-iso-pravastatin  (cytosol)
   Evidence: PMID 9929499, 1680649, 11192473, 9804052 Closed in the default model.

310. oxidation of acetaminophen to 3-OH-acetaminophen in hepatocytes, EC 1.14.13.-
   H+ + NADPH + O2 + acetaminophen/paracetamol -> H2O + NADP+ + 3-hydroxy-acetaminophen  (endoplasmic reticulum)
   Genes: CYP2E1 or CYP2A6
   Evidence: PMID 11095574 Closed in the default model.

311. excretion of 4-beta-OH-gliclazide into bile
   ATP [cytosol] + H2O [cytosol] + 4-beta-OH-gliclazide [cytosol] -> ADP [cytosol] + H+ [cytosol] + Pi [cytosol] + 4-beta-OH-gliclazide [extracellular]
   Evidence: PMID 1794262 Closed in the default model.

312. oxidation of gliclazide to 4-beta-OH-gliclazide in hepatocytes
   H+ + NADPH + O2 + Gliclazide -> H2O + NADP+ + 4-beta-OH-gliclazide  (endoplasmic reticulum)
   Evidence: PMID 18204476, 1794262, 17517049, 8825191, 3984386 Closed in the default model.

313. 4BHGLZitr
   4-beta-OH-gliclazide [endoplasmic reticulum] -> 4-beta-OH-gliclazide [cytosol] Closed in the default model.

314. excretion of 4-beta-OH-gliclazide into hepatic vein
   4-beta-OH-gliclazide [cytosol] -> 4-beta-OH-gliclazide [extracellular]
   Evidence: PMID 8825191 Closed in the default model.

315. efflux of 4-OH-midazolam-glucuronide into hepatic vein
   4-OH-midazolam-glucuronide [cytosol] -> 4-OH-midazolam-glucuronide [extracellular]
   Evidence: PMID 18256203, 7199324 Closed in the default model.

316. glucuronidation of 4-OH-midazolam in enterocytes
   UDP-glucuronate + 4-OH-midazolam -> H+ + UDP + 4-OH-midazolam-glucuronide  (endoplasmic reticulum)
   Genes: UGT2B4 or UGT2B7 or UGT1A4
   Evidence: PMID 8689807, 3196361, 8185679, 18256203, 17998299 Closed in the default model.

317. 4HMDGLUCitr
   4-OH-midazolam-glucuronide [endoplasmic reticulum] -> 4-OH-midazolam-glucuronide [cytosol] Closed in the default model.

318. oxidation of midazolam to 4-OH-midazolam in hepatocytes, EC 1.14.13.-, 1.14.14.1
   H+ + NADPH + O2 + Midazolam -> H2O + NADP+ + 4-OH-midazolam  (endoplasmic reticulum)
   Genes: CYP3A5 or CYP3A4
   Evidence: PMID 8689807, 3196361, 8185679, 18256203, 17635335 Closed in the default model.

319. 4OHMDZitr
   4-OH-midazolam [endoplasmic reticulum] -> 4-OH-midazolam [cytosol] Closed in the default model.

320. efflux of 4-OH-midazolam into hepatic vein
   4-OH-midazolam [cytosol] -> 4-OH-midazolam [extracellular]
   Evidence: PMID 18256203, 7199324 Closed in the default model.

321. oxidation of triol metabolite to 3-keto-5,6,-dihydroxy-pravastatin in hepatocytes, EC 1.14.13.-
   H+ + NADPH + O2 + triol metabolite of pravastatin -> 2 H2O + NADP+ + 3-keto-5,6,-dihydroxy-pravastatin  (endoplasmic reticulum)
   Genes: CYP3A4
   Evidence: PMID 9929499, 1680649, 9804052, 11192474 Closed in the default model.

322. 56DHPVSitr
   3-keto-5,6,-dihydroxy-pravastatin [endoplasmic reticulum] -> 3-keto-5,6,-dihydroxy-pravastatin [cytosol] Closed in the default model.

323. efflux of 3-keto-5,6,-dihydroxy-pravastatin into bile
   ATP [cytosol] + H2O [cytosol] + 3-keto-5,6,-dihydroxy-pravastatin [cytosol] -> ADP [cytosol] + H+ [cytosol] + Pi [cytosol] + 3-keto-5,6,-dihydroxy-pravastatin [extracellular]
   Genes: ABCC2 or ABCB11 or ABCG2
   Evidence: PMID 16714062, 17177112 Closed in the default model.

324. exit of 3-keto-5,6,-dihydroxy-pravastatin into hepatic vein
   3-keto-5,6,-dihydroxy-pravastatin [cytosol] -> 3-keto-5,6,-dihydroxy-pravastatin [extracellular]
   Evidence: PMID 1680649, 11192473, 9804052, 16714062, 18563955 Closed in the default model.

325. glucuronidation of 5-hydroxy-fluvastatin
   UDP-glucuronate + 5-hydroxy-fluvastatin -> H+ + UDP + 5-hydroxy-fluvastatin-glucuronide  (endoplasmic reticulum)
   Evidence: PMID 8104114 Closed in the default model.

326. oxidation of fluvastatin to 5-hydroxy-fluvastatin in hepatocytes, EC 1.14.13.-, 1.14.14.1
   H+ + NADPH + O2 + fluvastatin -> H2O + NADP+ + 5-hydroxy-fluvastatin  (endoplasmic reticulum)
   Genes: CYP2D6 or CYP2C9 or CYP2C8 or CYP3A4
   Evidence: PMID 10064574, 11368292, 8104114, 9804052 Closed in the default model.

327. glucuronidation of 6-hydroxy-fluvastatin
   UDP-glucuronate + 5-hydroxy-fluvastatin -> H+ + UDP + 6-hydroxy-fluvastatin-glucuronide  (endoplasmic reticulum)
   Evidence: PMID 8104114 Closed in the default model.

328. 5OHFVSitr
   5-hydroxy-fluvastatin [endoplasmic reticulum] -> 5-hydroxy-fluvastatin [cytosol] Closed in the default model.

329. efflux of 5-hydroxy-fluvastatin into bile for excretion into faeces
   ATP [cytosol] + H2O [cytosol] + 5-hydroxy-fluvastatin [cytosol] -> ADP [cytosol] + H+ [cytosol] + Pi [cytosol] + 5-hydroxy-fluvastatin [extracellular] Closed in the default model.

330. excretion of 6-alpha-OH-gliclazide into bile
   ATP [cytosol] + H2O [cytosol] + 6-alpha-OH-gliclazide [cytosol] -> ADP [cytosol] + H+ [cytosol] + Pi [cytosol] + 6-alpha-OH-gliclazide [extracellular]
   Evidence: PMID 1794262 Closed in the default model.

331. oxidation of gliclazide to 6-alpha-OH-gliclazide in hepatocytes
   H+ + NADPH + O2 + Gliclazide -> H2O + NADP+ + 6-alpha-OH-gliclazide  (endoplasmic reticulum)
   Evidence: PMID 18204476, 1794262, 17517049, 8825191, 3984386 Closed in the default model.

332. 6AHGLZitr
   6-alpha-OH-gliclazide [endoplasmic reticulum] -> 6-alpha-OH-gliclazide [cytosol] Closed in the default model.

333. excretion of 6-alpha-OH-gliclazide into hepatic vein
   6-alpha-OH-gliclazide [cytosol] -> 6-alpha-OH-gliclazide [extracellular]
   Evidence: PMID 8825191 Closed in the default model.

334. excretion of 6-beta-OH-gliclazide into bile
   ATP [cytosol] + H2O [cytosol] + 6-beta-OH-gliclazide [cytosol] -> ADP [cytosol] + H+ [cytosol] + Pi [cytosol] + 6-beta-OH-gliclazide [extracellular]
   Evidence: PMID 1794262 Closed in the default model.

335. excretion of 6-beta-OH-gliclazide-glucuronide into bile
   ATP [cytosol] + H2O [cytosol] + 6-beta-OH-gliclazide-glucuronide [cytosol] -> ADP [cytosol] + H+ [cytosol] + Pi [cytosol] + 6-beta-OH-gliclazide-glucuronide [extracellular]
   Evidence: PMID 1794262 Closed in the default model.

336. glucuronidation of 6-beta-OH-gliclazide-glucuronide in hepatocytes
   UDP-glucuronate + 6-beta-OH-gliclazide -> H+ + UDP + 6-beta-OH-gliclazide-glucuronide  (endoplasmic reticulum)
   Evidence: PMID 3984386 Closed in the default model.

337. 6BHGLZGLCitr
   6-beta-OH-gliclazide-glucuronide [endoplasmic reticulum] -> 6-beta-OH-gliclazide-glucuronide [cytosol] Closed in the default model.

338. excretion of 6-beta-OH-gliclazide-glucuronide into hepatic vein
   6-beta-OH-gliclazide-glucuronide [cytosol] -> 6-beta-OH-gliclazide-glucuronide [extracellular]
   Evidence: PMID 8825191 Closed in the default model.

339. oxidation of gliclazide to 6-beta-OH-gliclazide in hepatocytes, EC 1.14.13.-, 1.14.14.1
   H+ + NADPH + O2 + Gliclazide -> H2O + NADP+ + 6-beta-OH-gliclazide  (endoplasmic reticulum)
   Genes: CYP2D6 or CYP2C9 or CYP2C8 or CYP2C19
   Evidence: PMID 18204476, 1794262, 17517049, 8825191, 3984386 Closed in the default model.

340. 6BHGLZitr
   6-beta-OH-gliclazide [endoplasmic reticulum] -> 6-beta-OH-gliclazide [cytosol] Closed in the default model.

341. excretion of 6-beta-OH-gliclazide into hepatic vein
   6-beta-OH-gliclazide [cytosol] -> 6-beta-OH-gliclazide [extracellular]
   Evidence: PMID 8825191 Closed in the default model.

342. efflux of 6-epipravastatin into bile
   ATP [cytosol] + H2O [cytosol] + 6-epipravastatin [cytosol] -> ADP [cytosol] + H+ [cytosol] + Pi [cytosol] + 6-epipravastatin [extracellular]
   Genes: ABCC2 or ABCB11 or ABCG2
   Evidence: PMID 16714062, 17177112 Closed in the default model.

343. uptake of 6-epi-pravastatin by hepatocytes
   HCO3- [cytosol] + 6-epipravastatin [extracellular] -> HCO3- [extracellular] + 6-epipravastatin [cytosol]
   Genes: SLCO1B1 or SLCO2B1
   Evidence: PMID 17177112 Closed in the default model.

344. 6-epi-pravastatin exit into portal blood
   6-epipravastatin [cytosol] -> 6-epipravastatin [extracellular]
   Evidence: PMID 11192473 Closed in the default model.

345. isomerization of pravastatin to 6-epi-pravastatin in hepatocytes
   pravastatin -> 6-epipravastatin  (cytosol)
   Evidence: PMID 9929499, 1680649, 11192473, 9804052 Closed in the default model.

346. oxidation of fluvastatin to 6-hydroxy-fluvastatin in hepatocytes, EC 1.14.13.-
   H+ + NADPH + O2 + fluvastatin -> H2O + NADP+ + 6-hydroxy-fluvastatin  (endoplasmic reticulum)
   Genes: CYP2C9
   Evidence: PMID 10064574, 11368292, 8104114, 9804052 Closed in the default model.

347. excretion of 7-alpha-OH-gliclazide into bile
   ATP [cytosol] + H2O [cytosol] + 7-alpha-OH-gliclazide [cytosol] -> ADP [cytosol] + H+ [cytosol] + Pi [cytosol] + 7-alpha-OH-gliclazide [extracellular]
   Evidence: PMID 1794262 Closed in the default model.

348. oxidation of gliclazide to 7-alpha-OH-gliclazide in hepatocytes
   H+ + NADPH + O2 + Gliclazide -> H2O + NADP+ + 7-alpha-OH-gliclazide  (endoplasmic reticulum)
   Evidence: PMID 18204476, 1794262, 17517049, 8825191, 3984386 Closed in the default model.

349. 7AHGLZitr
   7-alpha-OH-gliclazide [endoplasmic reticulum] -> 7-alpha-OH-gliclazide [cytosol] Closed in the default model.

350. excretion of 7-alpha-OH-gliclazide into hepatic vein
   7-alpha-OH-gliclazide [cytosol] -> 7-alpha-OH-gliclazide [extracellular]
   Evidence: PMID 8825191 Closed in the default model.

351. excretion of 7-beta-OH-gliclazide into bile
   ATP [cytosol] + H2O [cytosol] + 7-beta-OH-gliclazide [cytosol] -> ADP [cytosol] + H+ [cytosol] + Pi [cytosol] + 7-beta-OH-gliclazide [extracellular]
   Evidence: PMID 1794262 Closed in the default model.

352. excretion of 7-beta-OH-gliclazide-glucuronide into bile
   ATP [cytosol] + H2O [cytosol] + 7-beta-OH-gliclazide-glucuronide [cytosol] -> ADP [cytosol] + H+ [cytosol] + Pi [cytosol] + 7-beta-OH-gliclazide-glucuronide [extracellular]
   Evidence: PMID 1794262 Closed in the default model.

353. glucuronidation of 7-beta-OH-gliclazide-glucuronide in hepatocytes
   UDP-glucuronate + 7-beta-OH-gliclazide -> H+ + UDP + 7-beta-OH-gliclazide-glucuronide  (endoplasmic reticulum)
   Evidence: PMID 3984386 Closed in the default model.

354. 7BHGLZGLCitr
   7-beta-OH-gliclazide-glucuronide [endoplasmic reticulum] -> 7-beta-OH-gliclazide-glucuronide [cytosol] Closed in the default model.

355. excretion of 7-beta-OH-gliclazide-glucuronide into hepatic vein
   7-beta-OH-gliclazide-glucuronide [cytosol] -> 7-beta-OH-gliclazide-glucuronide [extracellular]
   Evidence: PMID 8825191 Closed in the default model.

356. oxidation of gliclazide to 7-beta-OH-gliclazide in hepatocytes, EC 1.14.13.-, 1.14.14.1
   H+ + NADPH + O2 + Gliclazide -> H2O + NADP+ + 7-beta-OH-gliclazide  (endoplasmic reticulum)
   Genes: CYP2C9 or CYP2C8 or CYP2C19
   Evidence: PMID 18204476, 1794262, 17517049, 8825191, 3984386 Closed in the default model.

357. 7BHGLZitr
   7-beta-OH-gliclazide [endoplasmic reticulum] -> 7-beta-OH-gliclazide [cytosol] Closed in the default model.

358. excretion of 7-beta-OH-gliclazide into hepatic vein
   7-beta-OH-gliclazide [cytosol] -> 7-beta-OH-gliclazide [extracellular]
   Evidence: PMID 8825191 Closed in the default model.

359. efflux of acetaminophen by P-gp from the enterocytes into lumen, EC 3.6.3.44
   ATP [cytosol] + H2O [cytosol] + acetaminophen/paracetamol [cytosol] -> ADP [cytosol] + H+ [cytosol] + Pi [cytosol] + acetaminophen/paracetamol [extracellular]
   Genes: ABCB1
   Evidence: PMID 16930294, 20955690

360. uptake of acetaminophen by enterocytes
   acetaminophen/paracetamol [extracellular] <-> acetaminophen/paracetamol [cytosol]
   Evidence: PMID 8165189, 34689

361. ACMPitr
   acetaminophen/paracetamol [cytosol] -> acetaminophen/paracetamol [endoplasmic reticulum] Closed in the default model.

362. glucuronidation of acetaminophen in hepatocytes, EC 2.4.1.17
   UDP-glucuronate + acetaminophen/paracetamol -> H+ + UDP + Acetaminophen glucuronide  (endoplasmic reticulum)
   Genes: UGT1A6 or UGT1A9 or UGT1A1
   Evidence: PMID 11714888, 11215692 Closed in the default model.

363. ACMPGLUitr
   Acetaminophen glucuronide [endoplasmic reticulum] -> Acetaminophen glucuronide [cytosol] Closed in the default model.

364. efflux of acetaminophen-glucuronide-conjugate from enterocytes into portal blood
   ATP [cytosol] + H2O [cytosol] + Acetaminophen glucuronide [cytosol] -> ADP [cytosol] + H+ [cytosol] + Pi [cytosol] + Acetaminophen glucuronide [extracellular]
   Genes: ABCC3 Closed in the default model.

365. uptake of acetaminophen-glucuronide-conjugate by the hepatocytes
   ATP [cytosol] + H2O [cytosol] + Acetaminophen glucuronide [extracellular] -> ADP [cytosol] + H+ [cytosol] + Pi [cytosol] + Acetaminophen glucuronide [cytosol]
   Genes: ABCC3 Closed in the default model.

366. NAPQIhr
   H+ + NADPH + O2 + acetaminophen/paracetamol -> 2 H2O + NADP+ + NAPQI  (endoplasmic reticulum) Closed in the default model.

367. TMACMPhr
   5 H+ + 6 NADPH + O2 + SAM + NAPQI + PAPS -> 5 H2O + 6 NADP+ + SAH + thiomethyl-conjugate-acetaminophen + PAP  (endoplasmic reticulum) Closed in the default model.

368. PAPitr
   PAP [endoplasmic reticulum] -> PAP [cytosol] Closed in the default model.

369. glucuronidation of thiomethyl-acetaminophen conjugate in hepatocytes
   UDP-glucuronate + thiomethyl-conjugate-acetaminophen -> H+ + UDP + glucuronide-thiomethyl-acetaminophen conjugate  (endoplasmic reticulum)
   Evidence: PMID 1026559 Closed in the default model.

370. formation of thiomethyl-sulphoxide-conjugate of acetaminophen in hepatocytes
   H+ + NADPH + O2 + thiomethyl-conjugate-acetaminophen -> H2O + NADP+ + thiomethyl-sulphoxide-conjugate-acetaminophen  (endoplasmic reticulum)
   Evidence: PMID 11215692 Closed in the default model.

371. glucuronidation of thiomethyl-sulphoxide-conjugate of acetaminophen in hepatocytes
   UDP-glucuronate + thiomethyl-sulphoxide-conjugate-acetaminophen -> H+ + UDP + thiomethyl-sulphoxide-acetaminophen-glucuronide  (endoplasmic reticulum)
   Evidence: PMID 1026559 Closed in the default model.

372. THSACMPitr
   thiomethyl-sulphoxide-conjugate-acetaminophen [endoplasmic reticulum] -> thiomethyl-sulphoxide-conjugate-acetaminophen [cytosol] Closed in the default model.

373. TMACMPitr
   thiomethyl-conjugate-acetaminophen [endoplasmic reticulum] -> thiomethyl-conjugate-acetaminophen [cytosol] Closed in the default model.

374. uptake of acetaminophen by the hepatocytes
   ATP [cytosol] + H2O [cytosol] + acetaminophen/paracetamol [extracellular] -> ADP [cytosol] + H+ [cytosol] + Pi [cytosol] + acetaminophen/paracetamol [cytosol]
   Genes: ABCC3 Closed in the default model.

375. uptake of acetaminophen-glutathione-conjugate into the enterocytes
   acetaminophen-glutathione-conjugate [extracellular] -> acetaminophen-glutathione-conjugate [cytosol]
   Evidence: PMID 533560 Closed in the default model.

376. efflux of acetaminophen-glutathione-conjugate from enterocytes into portal blood
   ATP [cytosol] + H2O [cytosol] + acetaminophen-glutathione-conjugate [cytosol] -> ADP [cytosol] + H+ [cytosol] + Pi [cytosol] + acetaminophen-glutathione-conjugate [extracellular]
   Genes: ABCC3 Closed in the default model.

377. uptake of acetaminophen-glutathione-conjugate by the hepatocytes
   ATP [cytosol] + H2O [cytosol] + acetaminophen-glutathione-conjugate [extracellular] -> ADP [cytosol] + H+ [cytosol] + Pi [cytosol] + acetaminophen-glutathione-conjugate [cytosol]
   Genes: ABCC3 Closed in the default model.

378. ACMPGLUTitr
   acetaminophen-glutathione-conjugate [cytosol] -> acetaminophen-glutathione-conjugate [endoplasmic reticulum] Closed in the default model.

379. ACMPGLUTTRsc
   acetaminophen-glutathione-conjugate -> glutamate + cysteine-conjugate-acetaminophen + glycine  (endoplasmic reticulum) Closed in the default model.

380. GLYitr
   glycine [endoplasmic reticulum] -> glycine [cytosol] Closed in the default model.

381. CYSACMPitr
   cysteine-conjugate-acetaminophen [endoplasmic reticulum] -> cysteine-conjugate-acetaminophen [cytosol] Closed in the default model.

382. acetylation of cysteine-conjugate-acetaminophen in hepatocytes
   acetyl-CoA + cysteine-conjugate-acetaminophen -> CoA + H+ + acetaminophen-mercapturate-conjugate/N-acetyl-cysteine-acetaminophen  (cytosol)
   Evidence: PMID 11215692 Closed in the default model.

383. efflux of acetaminophen-mercapturate-conjugate from enterocytes into portal blood
   ATP [cytosol] + H2O [cytosol] + acetaminophen-mercapturate-conjugate/N-acetyl-cysteine-acetaminophen [cytosol] -> ADP [cytosol] + H+ [cytosol] + Pi [cytosol] + acetaminophen-mercapturate-conjugate/N-acetyl-cysteine-acetaminophen [extracellular]
   Genes: ABCC3 Closed in the default model.

384. uptake of acetaminophen-mercapturate-conjugate by the hepatocytes
   ATP [cytosol] + H2O [cytosol] + acetaminophen-mercapturate-conjugate/N-acetyl-cysteine-acetaminophen [extracellular] -> ADP [cytosol] + H+ [cytosol] + Pi [cytosol] + acetaminophen-mercapturate-conjugate/N-acetyl-cysteine-acetaminophen [cytosol]
   Genes: ABCC3 Closed in the default model.

385. efflux of cysteine-conjugate-acetaminophen into hepatic vein
   ATP [cytosol] + H2O [cytosol] + cysteine-conjugate-acetaminophen [cytosol] -> ADP [cytosol] + H+ [cytosol] + Pi [cytosol] + cysteine-conjugate-acetaminophen [extracellular]
   Evidence: PMID 1026559, 11215692 Closed in the default model.

386. alternative pathway for formation of AM19 from AM1 in hepatocytes, EC 1.14.13.-, 1.14.14.1
   H+ + NADPH + O2 + AM1 (cyclosporine) -> H2O + NADP+ + AM19 (cyclosporine)  (endoplasmic reticulum)
   Genes: CYP3A5 or CYP3A4
   Evidence: PMID 8595701 Closed in the default model.

387. AM19CSitr
   AM19 (cyclosporine) [endoplasmic reticulum] -> AM19 (cyclosporine) [cytosol] Closed in the default model.

388. efflux of AM19-cyclosporine into bile
   ATP [cytosol] + H2O [cytosol] + AM19 (cyclosporine) [cytosol] -> ADP [cytosol] + H+ [cytosol] + Pi [cytosol] + AM19 (cyclosporine) [extracellular]
   Evidence: PMID 8361996, 8595701, 3276417, 1788988 Closed in the default model.

389. efflux of AM19-cyclosporine into hepatic vein
   AM19 (cyclosporine) [cytosol] -> AM19 (cyclosporine) [extracellular]
   Evidence: PMID 8361996, 8595701, 3276417, 1788988 Closed in the default model.

390. oxidation of AM9 to AM19 (cyclosporine) in hepatocytes
   H+ + NADPH + O2 + AM9 (cyclosporine) -> H2O + NADP+ + AM19 (cyclosporine)  (endoplasmic reticulum)
   Evidence: PMID 8361996, 2568911, 10503812 Closed in the default model.

391. demethylation of AM1A to AM1A4N in hepatocytes
   H+ + SAH + AM1A (cyclosporine) -> SAM + AM1A4N (cyclosporine)  (cytosol)
   Evidence: PMID 8361996, 2568911, 10503812 Closed in the default model.

392. efflux of AM1A4N-cyclosporine into bile
   ATP [cytosol] + H2O [cytosol] + AM1A4N (cyclosporine) [cytosol] -> ADP [cytosol] + H+ [cytosol] + Pi [cytosol] + AM1A4N (cyclosporine) [extracellular]
   Evidence: PMID 1788988, 8361996, 8595701, 3276417 Closed in the default model.

393. oxidation of AM1c to AM1Ac in hepatocytes (alternative mechanism)
   O2 + AM1c (cyclosporine) -> H+ + H2O + AM1Ac (cyclosporine)  (endoplasmic reticulum)
   Evidence: PMID 8595701, 8361996 Closed in the default model.

394. formation of AM1A-cyclosporine in hepatocytes
   NADPH + O2 + AM1AL (cyclosporine) -> H2O + NADP+ + AM1A (cyclosporine)  (endoplasmic reticulum)
   Evidence: PMID 8361996, 2568911, 10503812 Closed in the default model.

395. AM1ACSitr
   AM1A (cyclosporine) [endoplasmic reticulum] -> AM1A (cyclosporine) [cytosol] Closed in the default model.

396. efflux of AM1A-cyclosporine into bile
   ATP [cytosol] + H2O [cytosol] + AM1A (cyclosporine) [cytosol] -> ADP [cytosol] + H+ [cytosol] + Pi [cytosol] + AM1A (cyclosporine) [extracellular]
   Evidence: PMID 8361996, 8595701, 3276417, 1788988 Closed in the default model.

397. efflux of AM1A (cyclosporine) into portal blood
   AM1A (cyclosporine) [cytosol] -> AM1A (cyclosporine) [extracellular]
   Evidence: PMID 8849485, 1389941, 8361996, 8595701 Closed in the default model.

398. formation of AM1AL-cyclosporine in hepatocytes
   NADP+ + AM1 (cyclosporine) -> H+ + NADPH + AM1AL (cyclosporine)  (cytosol)
   Evidence: PMID 8361996, 2568911, 10503812 Closed in the default model.

399. efflux of AM1AL-cyclosporine into bile
   ATP [cytosol] + H2O [cytosol] + AM1AL (cyclosporine) [cytosol] -> ADP [cytosol] + H+ [cytosol] + Pi [cytosol] + AM1AL (cyclosporine) [extracellular]
   Evidence: PMID 1788988, 8361996, 8595701, 3276417 Closed in the default model.

400. efflux of AM1AL (cyclosporine) into portal blood
   AM1AL (cyclosporine) [cytosol] -> AM1AL (cyclosporine) [extracellular]
   Evidence: PMID 8849485, 1389941, 8361996, 8595701 Closed in the default model.

401. AM1ALCSitr
   AM1AL (cyclosporine) [cytosol] -> AM1AL (cyclosporine) [endoplasmic reticulum] Closed in the default model.

402. demethylation of AM1c9 to AM1c4N9 in hepatocytes (alternative mechanism)
   H+ + SAH + AM1c9 (cyclosporine) -> SAM + AM1c4N9 (cyclosporine)  (cytosol)
   Evidence: PMID 8595701, 8361996 Closed in the default model.

403. efflux of AM1c4N9-cyclosporine into bile
   ATP [cytosol] + H2O [cytosol] + AM1c4N9 (cyclosporine) [cytosol] -> ADP [cytosol] + H+ [cytosol] + Pi [cytosol] + AM1c4N9 (cyclosporine) [extracellular]
   Evidence: PMID 1788988, 8361996, 8595701, 3276417 Closed in the default model.

404. oxidation of AM1c to AM1c9 in hepatocytes (alternative mechanism)
   H+ + NADPH + O2 + AM1c (cyclosporine) -> H2O + NADP+ + AM1c9 (cyclosporine)  (endoplasmic reticulum)
   Evidence: PMID 8595701, 8361996 Closed in the default model.

405. AM1C9CSitr
   AM1c9 (cyclosporine) [endoplasmic reticulum] -> AM1c9 (cyclosporine) [cytosol] Closed in the default model.

406. efflux of AM1c9-cyclosporine into bile
   ATP [cytosol] + H2O [cytosol] + AM1c9 (cyclosporine) [cytosol] -> ADP [cytosol] + H+ [cytosol] + Pi [cytosol] + AM1c9 (cyclosporine) [extracellular]
   Evidence: PMID 8361996, 8595701, 3276417, 1788988 Closed in the default model.

407. efflux of AM1c9-cyclosporine into hepatic vein
   AM1c9 (cyclosporine) [cytosol] -> AM1c9 (cyclosporine) [extracellular]
   Evidence: PMID 8361996, 8595701, 3276417, 1788988 Closed in the default model.

408. oxidation of cyclosporine to AM1c in hepatocytes
   H+ + NADPH + O2 + cyclosporine -> H2O + NADP+ + AM1c (cyclosporine)  (endoplasmic reticulum)
   Evidence: PMID 8361996, 2568911, 10503812 Closed in the default model.

409. glucuronidation of AM1c in hepatocytes
   UDP-glucuronate + AM1c (cyclosporine) -> H+ + UDP + AM1c-glucuronide (cyclosporine)  (endoplasmic reticulum)
   Evidence: PMID 8361996 Closed in the default model.

410. AM1CCSitr
   AM1c (cyclosporine) [endoplasmic reticulum] -> AM1c (cyclosporine) [cytosol] Closed in the default model.

411. efflux of AM1c-cyclosporine into bile
   ATP [cytosol] + H2O [cytosol] + AM1c (cyclosporine) [cytosol] -> ADP [cytosol] + H+ [cytosol] + Pi [cytosol] + AM1c (cyclosporine) [extracellular]
   Evidence: PMID 8361996, 8595701, 3276417, 1788988 Closed in the default model.

412. efflux of AM1c-cyclosporine into hepatic vein
   AM1c (cyclosporine) [cytosol] -> AM1c (cyclosporine) [extracellular]
   Evidence: PMID 8361996, 8595701, 3276417, 1788988 Closed in the default model.

413. oxidation of cyclosporine to AM1 in hepatocytes, EC 1.14.13.-, 1.14.14.1
   H+ + NADPH + O2 + cyclosporine -> H2O + NADP+ + AM1 (cyclosporine)  (endoplasmic reticulum)
   Genes: CYP3A5 or CYP3A4
   Evidence: PMID 8361996, 2568911, 10503812 Closed in the default model.

414. AM1CSAitr
   AM1 (cyclosporine) [endoplasmic reticulum] -> AM1 (cyclosporine) [cytosol] Closed in the default model.

415. efflux of AM1 (cyclosporine) into portal blood
   AM1 (cyclosporine) [cytosol] -> AM1 (cyclosporine) [extracellular]
   Evidence: PMID 8849485, 1389941, 8361996, 8595701 Closed in the default model.

416. efflux of AM1-cyclosporine into bile
   ATP [cytosol] + H2O [cytosol] + AM1 (cyclosporine) [cytosol] -> ADP [cytosol] + H+ [cytosol] + Pi [cytosol] + AM1 (cyclosporine) [extracellular]
   Evidence: PMID 8361996, 8595701, 3276417, 1788988 Closed in the default model.

417. demethylation of AM9 to AM4N9 in hepatocytes
   H+ + SAH + AM9 (cyclosporine) -> SAM + AM4N9 (cyclosporine)  (cytosol)
   Evidence: PMID 8361996, 2568911, 10503812 Closed in the default model.

418. efflux of AM4N9-cyclosporine into hepatic vein
   AM4N9 (cyclosporine) [cytosol] -> AM4N9 (cyclosporine) [extracellular]
   Evidence: PMID 8361996, 8595701, 3276417, 1788988 Closed in the default model.

419. efflux of AM4N9-cyclosporine into bile
   ATP [cytosol] + H2O [cytosol] + AM4N9 (cyclosporine) [cytosol] -> ADP [cytosol] + H+ [cytosol] + Pi [cytosol] + AM4N9 (cyclosporine) [extracellular]
   Evidence: PMID 8361996, 8595701, 3276417, 1788988 Closed in the default model.

420. oxidation of AM4N to AM4N9 in hepatocytes
   H+ + NADPH + O2 + AM4N (cyclosporine) -> H2O + NADP+ + AM4N9 (cyclosporine)  (endoplasmic reticulum)
   Evidence: PMID 8361996, 2568911, 10503812 Closed in the default model.

421. AM4N9CSitr
   AM4N9 (cyclosporine) [endoplasmic reticulum] -> AM4N9 (cyclosporine) [cytosol] Closed in the default model.

422. demethylation of cyclosporine to AM4N in hepatocytes
   H+ + SAH + cyclosporine -> SAM + AM4N (cyclosporine)  (cytosol)
   Evidence: PMID 8361996, 2568911, 10503812 Closed in the default model.